dTDP-L-daunosamine biosynthesis in Bilophila wadsworthia ATCC 49260
Subsystem of Generated by homology with MetaCyc database (JunGeng/Microbiota-D3), a genome-scale metabolic model of Bilophila wadsworthia ATCC 49260. It holds 3 reactions and 5 genes.

- alpha-D-glucopyranose 1-phosphate + H+ + dTTP -> dTDP-alpha-D-glucose + diphosphate in the system. glucose-1-phosphate thymidylyltransferase;dTDP-glucose pyrophosphorylase (EC 2.7.7.24), encoded by WP_029436017.1 or WP_029436375.1.
- dTDP-alpha-D-glucose -> dTDP-4-dehydro-6-deoxy-alpha-D-glucopyranose + H2O in the system. dTDP-glucose 4,6-dehydratase;dTDP-D-glucose 4,6-dehydratase;dTDP-glucose-4,6-dehydratase (EC 4.2.1.46), encoded by WP_005024973.1 or WP_029436018.1.
- dTDP-4-dehydro-6-deoxy-alpha-D-glucopyranose -> dTDP-4-dehydro-beta-L-rhamnose in the system. dTDP-4-dehydro-6-deoxy-alpha-D-glucose 3,5-epimerase;dTDP-4-dehydrorhamnose 3,5-epimerase;dTDP-4-keto-6-deoxyglucose 3,5-epimerase;dTDP-4-dehydro-6-deoxy-glucose-3,5-epimerase;dTDP-alpha-L-rhamnose synthase (EC 5.1.3.13), encoded by WP_029436016.1.

Genes: WP_029436017.1, WP_029436375.1, WP_005024973.1, WP_029436018.1, WP_029436016.1